factor 430 biosynthesis in an organism or community that the file does not name
Subsystem of output_orthofinder_from_CFT073 (PaulineGHG/aucomana), a genome-scale metabolic model of an organism or community that the file does not name. It holds 3 reactions and 3 genes.

1. Siroheme synthase
   S-adenosyl-L-methionine + uroporphyrinogen-III => H+ + S-adenosyl-L-homocysteine + precorrin-1  (cytosol)
   Genes: (UTI89_C3986) or (UTI89_C3872) or (UTI89_C4362)

2. Putative uroporphyrin-III C-methyltransferase
   S-adenosyl-L-methionine + precorrin-1 => S-adenosyl-L-homocysteine + precorrin-2  (cytosol)
   Genes: (UTI89_C3986) or (UTI89_C4362)

3. Siroheme synthase
   NAD+ + precorrin-2 => 2 H+ + sirohydrochlorin + NADH  (cytosol)
   Genes: UTI89_C3872